Exchange and demand reactions in Limosilactobacillus fermentum
Subsystem of Lactobacillus fermentum strain SHI-2 (Tjmoutinho/Lactobacillus), a genome-scale metabolic model of Limosilactobacillus fermentum. It holds 83 reactions.

Boundary reactions, extracellular, both ways: H+; L-methionine R-oxide; Pb; Glycine; Salicin; Cd2+; GLUM; D-Fructose; H2O; L-Glutamate; Na+; Cu2+; Glycerol-3-phosphate; L-Arabinose; D-Mannitol; GLCN; NH3; L-Arginine; Ornithine; Ni2+; Fe2+; Maltose; Nicotinamide ribonucleotide; Glycerol; Phosphate; L-Methionine; Zn2+; D-Glucose; Sucrose; Dulcose; D-Serine; L-Serine; Xylose; D-Methionine; N-Acetyl-D-glucosamine; Ursin; XAN; Allantoin; Riboflavin; Sorbitol; D-Alanine; Galactose; Cytosine; Mg; L-Malate; K+; D-Mannose; Thiamin; L-Lysine; fe3; Mn2+; Co2+; L-Methionine S-oxide; 2-Oxoglutarate; Hg2+; TRHL; HYXN; BIOT; O2; Uracil; L-Glutamine; CELB; CO2; L-Tryptophan; Sulfate; Folate; 4-Hydroxybenzoate; Cl-; L-Leucine; CoA; L-Isoleucine; L-Phenylalanine; Spermidine; Heme; Oxidized glutathione; L-Valine; L-Tyrosine; Menaquinone 7; H2S2O3; Ca2+; ocdca; L-Histidine.

Boundary reactions, cytosol, both ways: Biomass.